One subsystem of AGORA2 Escherichia coli 5412, a genome-scale metabolic model of Escherichia coli 5412, version 2.01: 21 reactions and 16 genes.

1. adenosylcobinamide amidohydrolase, EC 3.5.1.90
   adenosyl-cobyric acid + 1-Aminopropan-2-ol <=> Adenosyl cobinamide + Water  (cytosol)
   Genes: WP_001307158.1

2. Adenosyl cobinamide kinase, EC 2.7.1.156
   Adenosyl cobinamide + ATP => Adenosyl cobinamide phosphate + ADP + proton  (cytosol)
   Genes: EC5412_RS12445 or (EC5412_RS24450 or WP_000951872.1)

3. Adenosyl cobinamide phosphate guanyltransferase, EC 2.7.1.156
   Adenosyl cobinamide phosphate + GTP + proton => Adenosine-GDP-cobinamide + Diphosphate  (cytosol)
   Genes: 1005561.3.2647_35.peg

4. Adenosylcobalamin 5-phosphate synthase, EC 3.1.3.73
   Adenosine-GDP-cobinamide + N1-(alpha-D-ribosyl)-5,6-dimethylbenzimidazole => Adenosylcobalamin + GMP + proton  (cytosol)
   Genes: 1005561.3.2646_37.peg

5. cob(I)alamin adenosyltransferase, EC 2.5.1.17
   ATP + Cob(I)alamin + proton <=> Adenosylcobalamin + triphosphate(5-)  (cytosol)

6. Cobinamide adenyltransferase, EC 2.5.1.17
   ATP + Cobinamide + proton <=> Adenosyl cobinamide + triphosphate(5-)  (cytosol)
   Genes: EC5412_RS21215 or EC5412_RS16450

7. Adenosyl cobinamide kinase (GTP), EC 2.7.1.156
   Adenosyl cobinamide + GTP => Adenosyl cobinamide phosphate + GDP + proton  (cytosol)
   Genes: EC5412_RS12445 or (WP_000951872.1 or EC5412_RS24450)

8. adenosylcobinamide-phosphate synthase, EC 6.3.1.10
   adenosyl-cobyric acid + 1-Aminopropan-2-ol + ATP => Adenosyl cobinamide + ADP + proton + hydrogenphosphate  (cytosol)
   Genes: 1005561.3.1405.peg

9. adenosylcobinamide-phosphate synthase, EC 6.3.1.10
   adenosyl-cobyric acid + D-1-Aminopropan-2-ol O-phosphate + ATP => Adenosyl cobinamide phosphate + ADP + proton + hydrogenphosphate  (cytosol)
   Genes: 1005561.3.1405.peg

10. precorrin-4 C11-methyltransferase, EC 2.1.1.133
   S-Adenosyl-L-methionine + cobalt-precorrin 4 => S-Adenosyl-L-homocysteine + cobalt-precorrin 5 + proton  (cytosol)

11. S adenosyl L methionine precorrin 1 C methyltransferase
   S-Adenosyl-L-methionine + Precorrin 1 <=> S-Adenosyl-L-homocysteine + dihydrosirohydrochlorin  (cytosol)
   Genes: EC5412_RS05735

12. S adenosyl L methionine uroporphyrinogen III C methyltransferase
   S-Adenosyl-L-methionine + Uroporphyrinogen III <=> S-Adenosyl-L-homocysteine + proton + Precorrin 1  (cytosol)
   Genes: EC5412_RS05735

13. sirohydrochlorin dehydrogenase (NAD), EC 1.3.1.76, 2.1.1.107
   dihydrosirohydrochlorin + Nicotinamide adenine dinucleotide => proton + Nicotinamide adenine dinucleotide - reduced + sirohydrochlorin  (cytosol)
   Genes: 1005561.3.4114_1.peg or 1005561.3.4114_1.peg

14. sirohydrochlorin ferrochelatase, EC 2.1.1.107, 1.3.1.76, 4.99.1.4
   Fe2+ + sirohydrochlorin => 3 proton + Siroheme  (cytosol)
   Genes: EC5412_RS05735

15. precorrin-5 C1-methyltransferase, EC 2.1.1.-
   S-Adenosyl-L-methionine + cobalt-precorrin 5 + Water => Acetaldehyde + S-Adenosyl-L-homocysteine + cobalt-precorrin 6 + proton  (cytosol)

16. Oxygen Independent coproporphyrinogen-III oxidase, EC 1.3.99.22
   2 S-Adenosyl-L-methionine + Coproporphyrinogen III => 2 Carbon dioxide + 2 5-Deoxyadenosine + 2 L-methionine + Protoporphyrinogen IX  (cytosol)
   Genes: EC5412_RS03015

17. protoporphyrinogen oxidase (anaerobic), EC 1.3.3.4
   3 Fumarate + Protoporphyrinogen IX => Protoporphyrin + 3 Succinate  (cytosol)
   Genes: EC5412_RS03075

18. cob(II)yrinic acid a,c-diamide reductase, EC 1.16.8.1
   2 Cob(II)yrinate a,c diamide + Nicotinamide adenine dinucleotide - reduced => 2 Cob(I)yrinate a,c diamide + proton + Nicotinamide adenine dinucleotide  (cytosol)

19. cob(I)yrinic acid a,c-diamide adenosyltransferase, EC 2.5.1.17
   ATP + Cob(I)yrinate a,c diamide + proton => Adenosyl cobyrinate diamide + triphosphate(5-)  (cytosol)
   Genes: 1005561.3.1793_29.peg or 1005561.3.829_31.peg

20. L threonine kinase, EC 2.7.1.177
   ATP + L-threonine => ADP + proton + L-Threonine O-3-phosphate  (cytosol)

21. alpha-ribazole 5-phosphate phosphatase, EC 3.1.3.-
   N1-(5-Phospho-alpha-D-ribosyl)-5,6-dimethylbenzimidazole + Water => hydrogenphosphate + N1-(alpha-D-ribosyl)-5,6-dimethylbenzimidazole  (cytosol)
   Genes: EC5412_RS21610

Subsystem: Vitamin B12 metabolism